Pathway: Biosynthesis of amino acids - Bartonella sp. JB15
KEGG pathway bart01230
Organism: Bartonella sp. JB15 (Prokaryotes > Bacteria > Alphaproteobacteria > Bartonella)
Projected from a reference pathway through KEGG orthologs, so not all of it need apply to this organism.
Class: Pathway map

Lysine biosynthesis, succinyl-DAP pathway, aspartate => lysine (module M00016, complete in this genome):
1. L-Aspartate => 4-Phospho-L-aspartate. ATP + L-Aspartate <=> ADP + 4-Phospho-L-aspartate (R00480, EC 2.7.2.4). Catalysed by aspartate kinase: BJB15x_009150.
2. 4-Phospho-L-aspartate => L-Aspartate 4-semialdehyde. L-Aspartate 4-semialdehyde + Orthophosphate + NADP+ <=> 4-Phospho-L-aspartate + NADPH + H+ (R02291, EC 1.2.1.11). Catalysed by aspartate-semialdehyde dehydrogenase: BJB15x_003540.
3. L-Aspartate 4-semialdehyde => (2S,4S)-4-Hydroxy-2,3,4,5-tetrahydrodipicolinate. L-Aspartate 4-semialdehyde + Pyruvate <=> (2S,4S)-4-Hydroxy-2,3,4,5-tetrahydrodipicolinate + H2O (R10147, EC 4.3.3.7). Catalysed by 4-hydroxy-tetrahydrodipicolinate synthase: BJB15x_003620.
4. (2S,4S)-4-Hydroxy-2,3,4,5-tetrahydrodipicolinate => 2,3,4,5-Tetrahydrodipicolinate. 2,3,4,5-Tetrahydrodipicolinate + NAD+ + H2O <=> (2S,4S)-4-Hydroxy-2,3,4,5-tetrahydrodipicolinate + NADH + H+ (R04198, EC 1.17.1.8). Catalysed by 4-hydroxy-tetrahydrodipicolinate reductase: BJB15x_001270. Alternatively: 2,3,4,5-Tetrahydrodipicolinate + NADP+ + H2O <=> (2S,4S)-4-Hydroxy-2,3,4,5-tetrahydrodipicolinate + NADPH + H+ (R04199, EC 1.17.1.8). Catalysed by 4-hydroxy-tetrahydrodipicolinate reductase: BJB15x_001270.
5. 2,3,4,5-Tetrahydrodipicolinate => N-Succinyl-2-L-amino-6-oxoheptanedioate. Succinyl-CoA + 2,3,4,5-Tetrahydrodipicolinate + H2O <=> CoA + N-Succinyl-2-L-amino-6-oxoheptanedioate (R04365, EC 2.3.1.117). Catalysed by 2,3,4,5-tetrahydropyridine-2,6-dicarboxylate N-succinyltransferase: BJB15x_012930.
6. N-Succinyl-2-L-amino-6-oxoheptanedioate => N-Succinyl-LL-2,6-diaminoheptanedioate. N-Succinyl-LL-2,6-diaminoheptanedioate + 2-Oxoglutarate <=> N-Succinyl-2-L-amino-6-oxoheptanedioate + L-Glutamate (R04475, EC 2.6.1.17). Catalysed by acetylornithine/N-succinyldiaminopimelate aminotransferase: BJB15x_013280.
7. N-Succinyl-LL-2,6-diaminoheptanedioate => LL-2,6-Diaminoheptanedioate. N-Succinyl-LL-2,6-diaminoheptanedioate + H2O <=> Succinate + LL-2,6-Diaminoheptanedioate (R02734, EC 3.5.1.18). Catalysed by succinyl-diaminopimelate desuccinylase: BJB15x_012730.
8. LL-2,6-Diaminoheptanedioate <=> meso-2,6-Diaminoheptanedioate (R02735, EC 5.1.1.7). Catalysed by diaminopimelate epimerase: BJB15x_012150.
9. meso-2,6-Diaminoheptanedioate => L-Lysine. meso-2,6-Diaminoheptanedioate <=> L-Lysine + CO2 (R00451, EC 4.1.1.20). Catalysed by diaminopimelate decarboxylase: BJB15x_011830.

Ornithine biosynthesis, glutamate => ornithine (module M00028, complete in this genome):
1. L-Glutamate => N-Acetyl-L-glutamate. Acetyl-CoA + L-Glutamate <=> CoA + N-Acetyl-L-glutamate (R00259, EC 2.3.1.1). Catalysed by glutamate N-acetyltransferase / amino-acid N-acetyltransferase: BJB15x_009290.
2. N-Acetyl-L-glutamate => N-Acetyl-L-glutamate 5-phosphate. ATP + N-Acetyl-L-glutamate <=> ADP + N-Acetyl-L-glutamate 5-phosphate (R02649, EC 2.7.2.8). Catalysed by acetylglutamate kinase: BJB15x_012850.
3. N-Acetyl-L-glutamate 5-phosphate => N-Acetyl-L-glutamate 5-semialdehyde. N-Acetyl-L-glutamate 5-semialdehyde + Orthophosphate + NADP+ <=> N-Acetyl-L-glutamate 5-phosphate + NADPH + H+ (R03443, EC 1.2.1.38). Catalysed by N-acetyl-gamma-glutamyl-phosphate reductase: BJB15x_006820.
4. N-Acetyl-L-glutamate 5-semialdehyde => N-Acetylornithine. N-Acetylornithine + 2-Oxoglutarate <=> N-Acetyl-L-glutamate 5-semialdehyde + L-Glutamate (R02283, EC 2.6.1.11). Catalysed by acetylornithine/N-succinyldiaminopimelate aminotransferase: BJB15x_013280.
5. N-Acetylornithine => L-Ornithine. N-Acetylornithine + L-Glutamate <=> L-Ornithine + N-Acetyl-L-glutamate (R02282, EC 2.3.1.35). Catalysed by glutamate N-acetyltransferase / amino-acid N-acetyltransferase: BJB15x_009290.

Pentose phosphate pathway, non-oxidative phase, fructose-6P => ribose-5P (module M00007, complete in this genome):
1. D-Fructose 6-phosphate + D-Glyceraldehyde 3-phosphate <=> D-Erythrose 4-phosphate + D-Xylulose 5-phosphate (R01067, EC 2.2.1.1). Catalysed by transketolase: BJB15x_011020.
2. D-Erythrose 4-phosphate + D-Fructose 6-phosphate <=> Sedoheptulose 7-phosphate + D-Glyceraldehyde 3-phosphate. Sedoheptulose 7-phosphate + D-Glyceraldehyde 3-phosphate <=> D-Erythrose 4-phosphate + D-Fructose 6-phosphate (R08575, EC 2.2.1.2). Catalysed by transaldolase: BJB15x_011280.
3. Sedoheptulose 7-phosphate + D-Glyceraldehyde 3-phosphate <=> D-Ribose 5-phosphate + D-Xylulose 5-phosphate (R01641, EC 2.2.1.1). Catalysed by transketolase: BJB15x_011020.
4. D-Xylulose 5-phosphate <=> D-Ribulose 5-phosphate. D-Ribulose 5-phosphate <=> D-Xylulose 5-phosphate (R01529, EC 5.1.3.1). Catalysed by ribulose-phosphate 3-epimerase: BJB15x_005470.
5. D-Ribulose 5-phosphate <=> D-Ribose 5-phosphate. D-Ribose 5-phosphate <=> D-Ribulose 5-phosphate (R01056, EC 5.3.1.6). Catalysed by ribose 5-phosphate isomerase A: BJB15x_007160.

Citrate cycle, first carbon oxidation, oxaloacetate => 2-oxoglutarate (module M00010, complete in this genome):
1. Oxaloacetate + Acetyl-CoA => Citrate. Citrate + CoA <=> Acetyl-CoA + H2O + Oxaloacetate (R00351, EC 2.3.3.1). Catalysed by citrate synthase: BJB15x_007210.
2. Citrate => Isocitrate. Citrate <=> cis-Aconitate + H2O (R01325, EC 4.2.1.3). Catalysed by aconitate hydratase A / 2-methylisocitrate dehydratase: BJB15x_013350. Then: Isocitrate <=> cis-Aconitate + H2O (R01900, EC 4.2.1.3). Catalysed by aconitate hydratase A / 2-methylisocitrate dehydratase: BJB15x_013350. Alternatively: Citrate <=> Isocitrate (R01324, EC 4.2.1.3). Catalysed by aconitate hydratase A / 2-methylisocitrate dehydratase: BJB15x_013350.
3. Isocitrate => 2-Oxoglutarate. Isocitrate + NADP+ <=> Oxalosuccinate + NADPH + H+ (R01899, EC 1.1.1.42). Catalysed by isocitrate dehydrogenase: BJB15x_005060. Then: Oxalosuccinate <=> 2-Oxoglutarate + CO2 (R00268, EC 1.1.1.42). Catalysed by isocitrate dehydrogenase: BJB15x_005060. Alternatively: Isocitrate + NADP+ <=> 2-Oxoglutarate + CO2 + NADPH + H+ (R00267, EC 1.1.1.42). Catalysed by isocitrate dehydrogenase: BJB15x_005060.

Proline biosynthesis, glutamate => proline (module M00015, complete in this genome):
1. L-Glutamate => L-Glutamyl 5-phosphate. ATP + L-Glutamate <=> ADP + L-Glutamyl 5-phosphate (R00239, EC 2.7.2.11). Catalysed by glutamate 5-kinase: BJB15x_009740.
2. L-Glutamyl 5-phosphate => L-Glutamate 5-semialdehyde. L-Glutamate 5-semialdehyde + Orthophosphate + NADP+ <=> L-Glutamyl 5-phosphate + NADPH + H+ (R03313, EC 1.2.1.41). Catalysed by glutamate-5-semialdehyde dehydrogenase: BJB15x_009730.
3. L-Glutamate 5-semialdehyde => (S)-1-Pyrroline-5-carboxylate. L-Glutamate 5-semialdehyde <=> (S)-1-Pyrroline-5-carboxylate + H2O (R03314). Non-enzymatic.
4. (S)-1-Pyrroline-5-carboxylate => L-Proline. L-Proline + NADP+ <=> (S)-1-Pyrroline-5-carboxylate + NADPH + H+ (R01251, EC 1.5.1.2). Catalysed by pyrroline-5-carboxylate reductase: BJB15x_001390.

Arginine biosynthesis, ornithine => arginine (module M00844, complete in this genome):
1. Carbamoyl phosphate + L-Ornithine => L-Citrulline. Carbamoyl phosphate + L-Ornithine <=> Orthophosphate + L-Citrulline (R01398, EC 2.1.3.3). Catalysed by ornithine carbamoyltransferase: BJB15x_013270.
2. L-Citrulline + L-Aspartate => N-(L-Arginino)succinate. ATP + L-Citrulline + L-Aspartate <=> AMP + Diphosphate + N-(L-Arginino)succinate (R01954, EC 6.3.4.5). Catalysed by argininosuccinate synthase: BJB15x_012440.
3. N-(L-Arginino)succinate => L-Arginine + Fumarate. N-(L-Arginino)succinate <=> Fumarate + L-Arginine (R01086, EC 4.3.2.1). Catalysed by argininosuccinate lyase: BJB15x_011810.

Valine/isoleucine biosynthesis, pyruvate => valine / 2-oxobutanoate => isoleucine (module M00019, partly present):
1. Pyruvate => (S)-2-Acetolactate. Reaction R00226. No gene is listed for this step.
2. (S)-2-Acetolactate <=> 3-Hydroxy-3-methyl-2-oxobutanoic acid (R05071, EC 1.1.1.86). Catalysed by ketol-acid reductoisomerase: BJB15x_004270.
3. 3-Hydroxy-3-methyl-2-oxobutanoic acid => (R)-2,3-Dihydroxy-3-methylbutanoate. (R)-2,3-Dihydroxy-3-methylbutanoate + NADP+ <=> 3-Hydroxy-3-methyl-2-oxobutanoic acid + NADPH + H+ (R04440, EC 1.1.1.86). Catalysed by ketol-acid reductoisomerase: BJB15x_004270.
* Alternative to steps 2-3: (S)-2-Acetolactate => (R)-2,3-Dihydroxy-3-methylbutanoate. (R)-2,3-Dihydroxy-3-methylbutanoate + NADP+ <=> (S)-2-Acetolactate + NADPH + H+ (R04439, EC 1.1.1.86). Catalysed by ketol-acid reductoisomerase: BJB15x_004270.
4. (R)-2,3-Dihydroxy-3-methylbutanoate => 3-Methyl-2-oxobutanoic acid. Reaction R04441. No gene is listed for this step.
5. 3-Methyl-2-oxobutanoic acid <=> L-Valine. L-Valine + 2-Oxoglutarate <=> 3-Methyl-2-oxobutanoic acid + L-Glutamate (R01214, EC 2.6.1.42). Catalysed by branched-chain amino acid aminotransferase: BJB15x_005110.
6. New starting compound: 2-Oxobutanoate => (S)-2-Aceto-2-hydroxybutanoate. Reaction R08648. No gene is listed for this step.
7. (S)-2-Aceto-2-hydroxybutanoate <=> (R)-3-Hydroxy-3-methyl-2-oxopentanoate (R05069, EC 1.1.1.86). Catalysed by ketol-acid reductoisomerase: BJB15x_004270.
8. (R)-3-Hydroxy-3-methyl-2-oxopentanoate => (R)-2,3-Dihydroxy-3-methylpentanoate. (R)-2,3-Dihydroxy-3-methylpentanoate + NADP+ <=> (R)-3-Hydroxy-3-methyl-2-oxopentanoate + NADPH + H+ (R05068, EC 1.1.1.86). Catalysed by ketol-acid reductoisomerase: BJB15x_004270.
9. (R)-2,3-Dihydroxy-3-methylpentanoate => (S)-3-Methyl-2-oxopentanoic acid. Reaction R05070. No gene is listed for this step.
10. (S)-3-Methyl-2-oxopentanoic acid <=> L-Isoleucine. L-Isoleucine + 2-Oxoglutarate <=> (S)-3-Methyl-2-oxopentanoic acid + L-Glutamate (R02199, EC 2.6.1.42). Catalysed by branched-chain amino acid aminotransferase: BJB15x_005110.

Glycolysis, core module involving three-carbon compounds (module M00002, partly present):
1. Glycerone phosphate <=> D-Glyceraldehyde 3-phosphate. D-Glyceraldehyde 3-phosphate <=> Glycerone phosphate (R01015, EC 5.3.1.1). Catalysed by triosephosphate isomerase (TIM): BJB15x_004300.
2. D-Glyceraldehyde 3-phosphate <=> 3-Phospho-D-glyceroyl phosphate. D-Glyceraldehyde 3-phosphate + Orthophosphate + NAD+ <=> 3-Phospho-D-glyceroyl phosphate + NADH + H+ (R01061, EC 1.2.1.12). Catalysed by glyceraldehyde 3-phosphate dehydrogenase (phosphorylating): BJB15x_011010.
3. 3-Phospho-D-glyceroyl phosphate <=> 3-Phospho-D-glycerate. ATP + 3-Phospho-D-glycerate <=> ADP + 3-Phospho-D-glyceroyl phosphate (R01512, EC 2.7.2.3). Catalysed by phosphoglycerate kinase: BJB15x_011000.
4. 3-Phospho-D-glycerate <=> 2-Phospho-D-glycerate. 2-Phospho-D-glycerate <=> 3-Phospho-D-glycerate (R01518, EC 5.4.2.11). Catalysed by 2,3-bisphosphoglycerate-dependent phosphoglycerate mutase: BJB15x_001260.
5. 2-Phospho-D-glycerate <=> Phosphoenolpyruvate. 2-Phospho-D-glycerate <=> Phosphoenolpyruvate + H2O (R00658, EC 4.2.1.11). Catalysed by enolase 1/2/3: BJB15x_004340.
6. Phosphoenolpyruvate => Pyruvate. Reaction R00200. No gene is listed for this step.

Further reactions:
* Shikimate 3-phosphate => 5-O-(1-Carboxyvinyl)-3-phosphoshikimate. Phosphoenolpyruvate + Shikimate 3-phosphate <=> Orthophosphate + 5-O-(1-Carboxyvinyl)-3-phosphoshikimate (R03460, EC 2.5.1.19). Catalysed by 3-phosphoshikimate 1-carboxyvinyltransferase: BJB15x_013160.
* L-Methionine => S-Adenosyl-L-methionine. Orthophosphate + Diphosphate + S-Adenosyl-L-methionine <=> ATP + L-Methionine + H2O (R00177, EC 2.5.1.6). Catalysed by S-adenosylmethionine synthetase: BJB15x_000330.
* D-Fructose 1,6-bisphosphate <=> D-Glyceraldehyde 3-phosphate. D-Fructose 1,6-bisphosphate <=> Glycerone phosphate + D-Glyceraldehyde 3-phosphate (R01068, EC 4.1.2.13). Catalysed by fructose-bisphosphate aldolase, class I: BJB15x_010990.
* Chorismate <=> Prephenate (R01715, EC 5.4.99.5). Catalysed by chorismate mutase: BJB15x_011700.
* Phenylpyruvate => L-Phenylalanine. L-Phenylalanine + 2-Oxoglutarate <=> Phenylpyruvate + L-Glutamate (R00694, EC 2.6.1.1). Catalysed by aspartate aminotransferase: BJB15x_002050.
* 3-(4-Hydroxyphenyl)pyruvate => L-Tyrosine. L-Tyrosine + 2-Oxoglutarate <=> 3-(4-Hydroxyphenyl)pyruvate + L-Glutamate (R00734, EC 2.6.1.1). Catalysed by aspartate aminotransferase: BJB15x_002050.
* D-Ribose 5-phosphate => 5-Phospho-alpha-D-ribose 1-diphosphate. ATP + D-Ribose 5-phosphate <=> AMP + 5-Phospho-alpha-D-ribose 1-diphosphate (R01049, EC 2.7.6.1). Catalysed by ribose-phosphate pyrophosphokinase: BJB15x_001850.
* L-Aspartate <=> Oxaloacetate. L-Aspartate + 2-Oxoglutarate <=> Oxaloacetate + L-Glutamate (R00355, EC 2.6.1.1). Catalysed by aspartate aminotransferase: BJB15x_002050.
* L-Glutamate => L-Glutamine. ATP + L-Glutamate + Ammonia <=> ADP + Orthophosphate + L-Glutamine (R00253, EC 6.3.1.2). Catalysed by glutamine synthetase: BJB15x_001060, BJB15x_004940.
* Glycine <=> L-Serine. 5,10-Methylenetetrahydrofolate + Glycine + H2O <=> Tetrahydrofolate + L-Serine (R00945, EC 2.1.2.1). Catalysed by glycine hydroxymethyltransferase: BJB15x_006810.
* L-Serine => Pyruvate. L-Serine <=> Pyruvate + Ammonia (R00220, EC 4.3.1.17). Catalysed by L-serine dehydratase: BJB15x_007430.
* (S)-1-Pyrroline-5-carboxylate => L-Proline. L-Proline + NAD+ <=> (S)-1-Pyrroline-5-carboxylate + NADH + H+ (R01248, EC 1.5.1.2). Catalysed by pyrroline-5-carboxylate reductase: BJB15x_001390.
* L-Leucine <=> 4-Methyl-2-oxopentanoate. L-Leucine + 2-Oxoglutarate <=> 4-Methyl-2-oxopentanoate + L-Glutamate (R01090, EC 2.6.1.42). Catalysed by branched-chain amino acid aminotransferase: BJB15x_005110.

Modules complete in this genome:
* Ornithine biosynthesis, glutamate => ornithine (M00028)
* Citrate cycle, first carbon oxidation, oxaloacetate => 2-oxoglutarate (M00010)
* PRPP biosynthesis, ribose-5P => PRPP (M00005)
* Pentose phosphate pathway, non-oxidative phase, fructose-6P => ribose-5P (M00007)
* Proline biosynthesis, glutamate => proline (M00015)
* Lysine biosynthesis, succinyl-DAP pathway, aspartate => lysine (M00016)
* Arginine biosynthesis, ornithine => arginine (M00844)
